Pathway: Metabolic pathways - Shewanella avicenniae (part 6 of 7)
KEGG pathway savi01100
Organism: Shewanella avicenniae (Prokaryotes > Bacteria > other Gammaproteobacteria > Shewanella)
The steps and any description are KEGG's general ones. This genome's genes are matched to them by orthology.
Only part of this genome's gene assignments is listed here.

[Further reactions]
- GTP <=> GMP. GTP + H2O <=> GMP + Diphosphate (R00426, EC 3.6.1.9). Catalysed by nucleoside triphosphate diphosphatase: mazG.
- GTP <=> Guanosine 3'-diphosphate 5'-triphosphate. ATP + GTP <=> AMP + Guanosine 3'-diphosphate 5'-triphosphate (R00429, EC 2.7.6.5). Catalysed by GTP pyrophosphokinase: relA (JYB87_05880); GTP diphosphokinase / guanosine-3',5'-bis(diphosphate) 3'-diphosphatase: spoT (JYB87_01380).
- Guanosine 3'-diphosphate 5'-triphosphate <=> Guanosine 3',5'-bis(diphosphate). Guanosine 3'-diphosphate 5'-triphosphate + H2O <=> Guanosine 3',5'-bis(diphosphate) + Orthophosphate (R03409, EC 3.6.1.11, 3.6.1.40). Catalysed by exopolyphosphatase / guanosine-5'-triphosphate,3'-diphosphate pyrophosphatase: JYB87_10610.
- Guanosine 3',5'-bis(diphosphate) <=> GDP. Guanosine 3',5'-bis(diphosphate) + H2O <=> GDP + Diphosphate (R00336, EC 3.1.7.2). Catalysed by GTP diphosphokinase / guanosine-3',5'-bis(diphosphate) 3'-diphosphatase: spoT.
- GDP <=> GTP. GTP + Pyruvate <=> GDP + Phosphoenolpyruvate (R00430, EC 2.7.1.40). Catalysed by pyruvate kinase: pyk.
- GMP <=> Guanosine. ATP + Guanosine <=> ADP + GMP (R01228, EC 2.7.1.73). Catalysed by inosine kinase: JYB87_11640.
- Guanine <=> GMP. GMP + Diphosphate <=> Guanine + 5-Phospho-alpha-D-ribose 1-diphosphate (R01229, EC 2.4.2.8). Catalysed by hypoxanthine phosphoribosyltransferase: hpt (JYB87_15350).
- Xanthine <=> Xanthosine 5'-phosphate. Xanthosine 5'-phosphate + Diphosphate <=> Xanthine + 5-Phospho-alpha-D-ribose 1-diphosphate (R02142, EC 2.4.2.8). Catalysed by hypoxanthine phosphoribosyltransferase: hpt.
- Xanthosine 5'-phosphate <=> Xanthosine. Xanthosine 5'-phosphate + H2O <=> Xanthosine + Orthophosphate (R02719, EC 3.1.3.5). Catalysed by 5'-nucleotidase: JYB87_10485; 5'/3'-nucleotidase: surE.
- Xanthosine <=> Xanthine. Xanthosine + Orthophosphate <=> Xanthine + alpha-D-Ribose 1-phosphate (R02297, EC 2.4.2.1). Catalysed by purine-nucleoside phosphorylase: deoD.
- dGTP <=> dGMP. dGTP + H2O <=> dGMP + Diphosphate (R01855, EC 3.6.1.-). Catalysed by XTP/dITP diphosphohydrolase: rdgB (JYB87_14045).
- dGTP <=> Deoxyguanosine. dGTP + H2O <=> Deoxyguanosine + Triphosphate (R01856, EC 3.1.5.1). Catalysed by dGTPase: dgt (JYB87_08405).
- Deoxyguanosine <=> dGMP. dGMP + H2O <=> Deoxyguanosine + Orthophosphate (R01968, EC 3.1.3.5, 3.1.3.89). Catalysed by 5'-nucleotidase: JYB87_10485; 5'/3'-nucleotidase: surE; 5'-deoxynucleotidase: yfbR (JYB87_08550).
- Deoxyguanosine <=> Guanine. Deoxyguanosine + Orthophosphate <=> Guanine + 2-Deoxy-D-ribose 1-phosphate (R01969, EC 2.4.2.1). Catalysed by purine-nucleoside phosphorylase: deoD.
- GTP <=> dGTP. GTP + Formate <=> dGTP + CO2 + H2O (R11633, EC 1.1.98.6). Catalysed by ribonucleoside-triphosphate reductase (formate): nrdD (JYB87_11210).
- Dihydrofolate <=> Folate. Dihydrofolate + NAD+ <=> Folate + NADH + H+ (R02235, EC 1.5.1.3). Catalysed by dihydrofolate reductase: folA.
- Folate <=> Tetrahydrofolate. Tetrahydrofolate + 2 NAD+ <=> Folate + 2 NADH + 2 H+ (R00937, EC 1.5.1.3). Catalysed by dihydrofolate reductase: folA.
- Tetrahydrofolate <=> 10-Formyltetrahydrofolate. 10-Formyltetrahydrofolate + H2O <=> Formate + Tetrahydrofolate (R00944, EC 3.5.1.10). Catalysed by formyltetrahydrofolate deformylase: purU (JYB87_12255).
- Tetrahydrofolate <=> 10-Formyltetrahydrofolate. L-Methionyl-tRNA + 10-Formyltetrahydrofolate <=> Tetrahydrofolate + N-Formylmethionyl-tRNA (R03940, EC 2.1.2.9). Catalysed by methionyl-tRNA formyltransferase: fmt (JYB87_00095).
- Tetrahydrofolate <=> 5,10-Methenyltetrahydrofolate. 5'-Phosphoribosylglycinamide + 5,10-Methenyltetrahydrofolate + H2O <=> 5'-Phosphoribosyl-N-formylglycinamide + Tetrahydrofolate (R04326, EC 2.1.2.2). Catalysed by phosphoribosylglycinamide formyltransferase 1: purN.
- Folate <=> Tetrahydrofolate. Tetrahydrofolate + 2 NADP+ <=> Folate + 2 NADPH + 2 H+ (R00940, EC 1.5.1.3). Catalysed by dihydrofolate reductase: folA.
- Dihydrofolate <=> Folate. Dihydrofolate + NADP+ <=> Folate + NADPH + H+ (R02236, EC 1.5.1.3). Catalysed by dihydrofolate reductase: folA.
- L-Methionine <=> Methanethiol. O-Acetyl-L-homoserine + Methanethiol <=> L-Methionine + Acetate (R00651, EC 2.5.1.49). Catalysed by O-acetylhomoserine (thiol)-lyase: JYB87_10880.
- Hydrogen sulfide <=> Thiosulfate. Thiosulfate + Menaquinol <=> Sulfite + Hydrogen sulfide + Menaquinone (R10149, EC 1.8.5.5). Catalysed by thiosulfate reductase / polysulfide reductase chain A: phsA (JYB87_15740).
- Thiosulfate <=> Sulfite. Thiosulfate + Cyanide ion <=> Sulfite + Thiocyanate (R01931, EC 2.8.1.1). Catalysed by thiosulfate sulfurtransferase: glpE (JYB87_18305).
- P1,P4-Bis(5'-adenosyl)tetraphosphate <=> ADP. P1,P4-Bis(5'-adenosyl)tetraphosphate + H2O <=> 2 ADP (R00125, EC 3.6.1.41). Catalysed by bis(5'-nucleosyl)-tetraphosphatase (symmetrical): JYB87_14975.
- AMP <=> Adenine. AMP + H2O <=> Adenine + D-Ribose 5-phosphate (R00182, EC 3.2.2.4). Catalysed by pyrimidine/purine-5'-nucleotide nucleosidase: JYB87_12205.
- Adenosine <=> Adenine. Adenosine + Orthophosphate <=> Adenine + alpha-D-Ribose 1-phosphate (R01561, EC 2.4.2.1). Catalysed by purine-nucleoside phosphorylase: deoD; purine-nucleoside/S-methyl-5'-thioadenosine phosphorylase / adenosine deaminase: pgeF.
- AMP <=> Adenine. AMP + Diphosphate <=> Adenine + 5-Phospho-alpha-D-ribose 1-diphosphate (R00190, EC 2.4.2.7). Catalysed by adenine phosphoribosyltransferase: apt (JYB87_11680).
- ATP <=> AMP. ATP + H2O <=> AMP + Diphosphate (R00087, EC 3.6.1.9). Catalysed by nucleoside triphosphate diphosphatase: mazG.
- 3',5'-Cyclic AMP <=> AMP. 3',5'-Cyclic AMP + H2O <=> AMP (R00191, EC 3.1.4.53). Catalysed by 3',5'-cyclic-AMP phosphodiesterase: cpdA (JYB87_03400).
- dATP <=> dADP. dATP + Pyruvate <=> dADP + Phosphoenolpyruvate (R01138, EC 2.7.1.40). Catalysed by pyruvate kinase: pyk.
- dADP <=> dAMP. ATP + dAMP <=> ADP + dADP (R01547, EC 2.7.4.3). Catalysed by adenylate kinase: adk.
- dAMP <=> Deoxyadenosine. dAMP + H2O <=> Deoxyadenosine + Orthophosphate (R02088, EC 3.1.3.5, 3.1.3.89). Catalysed by 5'-nucleotidase: JYB87_10485; 5'/3'-nucleotidase: surE; 5'-deoxynucleotidase: yfbR.
- Deoxyadenosine <=> Deoxyinosine. Deoxyadenosine + H2O <=> Deoxyinosine + Ammonia (R02556, EC 3.5.4.4). Catalysed by adenosine deaminase: add.
- Deoxyadenosine <=> Adenine. Deoxyadenosine + Orthophosphate <=> Adenine + 2-Deoxy-D-ribose 1-phosphate (R02557, EC 2.4.2.1). Catalysed by purine-nucleoside phosphorylase: deoD.
- ATP <=> dATP. ATP + Formate <=> dATP + CO2 + H2O (R11634, EC 1.1.98.6). Catalysed by ribonucleoside-triphosphate reductase (formate): nrdD.
- Dimethyl sulfide <=> Dimethyl sulfoxide. Dimethyl sulfide + Menaquinone + H2O <=> Dimethyl sulfoxide + Menaquinol (R09501, EC 1.8.5.3). Catalysed by anaerobic dimethyl sulfoxide reductase subunit B: dmsB (JYB87_00950).
- L-Methionine <=> L-Methionine S-oxide. L-Methionine + Thioredoxin disulfide + H2O <=> L-Methionine S-oxide + Thioredoxin (R02025, EC 1.8.4.14). Catalysed by L-methionine (R)-S-oxide reductase: JYB87_10250.
- Cob(I)yrinate a,c diamide <=> Adenosyl cobyrinate a,c diamide. Cob(I)yrinate a,c diamide + ATP <=> Adenosyl cobyrinate a,c diamide + Triphosphate (R05220, EC 2.5.1.17). Catalysed by cob(I)alamin adenosyltransferase: cobO.
- 1-(5'-Phosphoribosyl)-5-amino-4-imidazolecarboxamide <=> 5-Amino-4-imidazolecarboxyamide. 1-(5'-Phosphoribosyl)-5-amino-4-imidazolecarboxamide + Diphosphate <=> 5-Amino-4-imidazolecarboxyamide + 5-Phospho-alpha-D-ribose 1-diphosphate (R04378, EC 2.4.2.7). Catalysed by adenine phosphoribosyltransferase: apt.
- IMP <=> Inosine. ATP + Inosine <=> ADP + IMP (R01131, EC 2.7.1.73). Catalysed by inosine kinase: JYB87_11640.
- Hypoxanthine <=> Deoxyinosine. Deoxyinosine + Orthophosphate <=> Hypoxanthine + 2-Deoxy-D-ribose 1-phosphate (R02748, EC 2.4.2.1). Catalysed by purine-nucleoside phosphorylase: deoD.
- IMP <=> Hypoxanthine. IMP + Diphosphate <=> Hypoxanthine + 5-Phospho-alpha-D-ribose 1-diphosphate (R01132, EC 2.4.2.8). Catalysed by hypoxanthine phosphoribosyltransferase: hpt.
- Dimethylallyl diphosphate <=> tRNA containing 6-isopentenyladenosine. Dimethylallyl diphosphate + tRNA adenine <=> Diphosphate + tRNA containing 6-isopentenyladenosine (R01122, EC 2.5.1.75). Catalysed by tRNA dimethylallyltransferase: miaA (JYB87_03520).
- 3-Methyl-2-oxobutanoic acid <=> L-Valine. L-Valine + Pyruvate <=> 3-Methyl-2-oxobutanoic acid + L-Alanine (R01215, EC 2.6.1.66). Catalysed by alanine-synthesizing transaminase: JYB87_08555.
- 3-Methyl-2-oxobutanoic acid <=> L-Valine. L-Valine + H2O + NAD+ <=> 3-Methyl-2-oxobutanoic acid + Ammonia + NADH + H+ (R01434, EC 1.4.1.9). Catalysed by leucine dehydrogenase: JYB87_09665.
- 2-Oxobutanoate <=> Propanoyl-CoA. 2-Oxobutanoate + CoA <=> Propanoyl-CoA + Formate (R06987, EC 2.3.1.54). Catalysed by formate C-acetyltransferase: pflB.
- (S)-3-Methyl-2-oxopentanoic acid <=> L-Isoleucine. L-Isoleucine + NAD+ + H2O <=> (S)-3-Methyl-2-oxopentanoic acid + Ammonia + NADH + H+ (R02196, EC 1.4.1.9). Catalysed by leucine dehydrogenase: JYB87_09665.
- (S)-2-Methylbutanoyl-CoA <=> [Dihydrolipoyllysine-residue (2-methylpropanoyl)transferase] S-(2-methylbutanoyl)dihydrolipoyllysine. (S)-2-Methylbutanoyl-CoA + Enzyme N6-(dihydrolipoyl)lysine <=> CoA + [Dihydrolipoyllysine-residue (2-methylpropanoyl)transferase] S-(2-methylbutanoyl)dihydrolipoyllysine (R03174, EC 2.3.1.168). Catalysed by 2-oxoisovalerate dehydrogenase E2 component (dihydrolipoyl transacylase): JYB87_09340.
- D-Fructose <=> D-Fructose 6-phosphate. ATP + D-Fructose <=> ADP + D-Fructose 6-phosphate (R00760, EC 2.7.1.4). Catalysed by fructokinase: mak (JYB87_12570), JYB87_15185.
- D-Fructose 1-phosphate <=> Glycerone phosphate. D-Fructose 1-phosphate <=> Glycerone phosphate + D-Glyceraldehyde (R02568, EC 4.1.2.13). Catalysed by fructose-bisphosphate aldolase, class II: JYB87_15380.
- alpha-D-Glucose <=> beta-D-Glucose (R01602, EC 5.1.3.3). Catalysed by aldose 1-epimerase: JYB87_14605, JYB87_15600.
- alpha-D-Glucose 6-phosphate <=> alpha-D-Glucose. Protein N(pi)-phospho-L-histidine + D-Glucose <=> Protein histidine + alpha-D-Glucose 6-phosphate (R02738, EC 2.7.1.199). Catalysed by sugar PTS system EIIA component: crr (JYB87_09615); glucose PTS system EIICB or EIICBA component: JYB87_12260.
- CTP <=> CMP. CTP + H2O <=> CMP + Diphosphate (R00515, EC 3.6.1.9, 3.6.1.-). Catalysed by nucleoside triphosphate diphosphatase: mazG; nucleoside triphosphate pyrophosphatase: maf (JYB87_16125).
- CMP <=> Cytosine. CMP + H2O <=> Cytosine + D-Ribose 5-phosphate (R00510, EC 3.2.2.10). Catalysed by pyrimidine/purine-5'-nucleotide nucleosidase: JYB87_12205.
- CMP <=> Cytidine. CMP + H2O <=> Cytidine + Orthophosphate (R00511, EC 3.1.3.5, 3.1.3.-). Catalysed by 5'-nucleotidase: JYB87_10485; 5'/3'-nucleotidase: surE; pyrimidine 5'-nucleotidase: yjjG (JYB87_01410).
- Cytidine <=> Uridine. Cytidine + H2O <=> Uridine + Ammonia (R01878, EC 3.5.4.5). Catalysed by cytidine deaminase: cdd (JYB87_07610).
- CMP <=> Cytidine. ATP + Cytidine <=> ADP + CMP (R00513, EC 2.7.1.48). Catalysed by uridine kinase: udk (JYB87_10330).
- CMP <=> Cytidine. UTP + Cytidine <=> UDP + CMP (R00516). Catalysed by uridine kinase: udk.
- CMP <=> Cytidine. GTP + Cytidine <=> GDP + CMP (R00517, EC 2.7.1.48). Catalysed by uridine kinase: udk.
- CMP <=> Cytidine. dATP + Cytidine <=> dADP + CMP (R01548). Catalysed by uridine kinase: udk.
- CMP <=> Cytidine. dGTP + Cytidine <=> dGDP + CMP (R02091). Catalysed by uridine kinase: udk.
- CMP <=> Cytidine. dCTP + Cytidine <=> dCDP + CMP (R02371). Catalysed by uridine kinase: udk.
- CMP <=> Cytidine. dUTP + Cytidine <=> dUDP + CMP (R02372). Catalysed by uridine kinase: udk.
- CDP <=> CMP. ATP + CMP <=> ADP + CDP (R00512, EC 2.7.4.25). Catalysed by CMP/dCMP kinase: cmk (JYB87_08500).
- dCTP <=> dUTP. dCTP + H2O <=> dUTP + Ammonia (R02325, EC 3.5.4.13). Catalysed by dCTP deaminase: dcd (JYB87_10325).
- dUDP <=> dUMP. ATP + dUMP <=> ADP + dUDP (R02098, EC 2.7.4.9). Catalysed by dTMP kinase: JYB87_10310.
- dUTP <=> UTP. UTP + Formate <=> dUTP + CO2 + H2O (R11635, EC 1.1.98.6). Catalysed by ribonucleoside-triphosphate reductase (formate): nrdD.
- CTP <=> dCTP. CTP + Formate <=> dCTP + CO2 + H2O (R11636, EC 1.1.98.6). Catalysed by ribonucleoside-triphosphate reductase (formate): nrdD.
- L-Serine <=> D-Serine (R00589, EC 5.1.1.10). Catalysed by amino-acid racemase: JYB87_10625.
- L-Serine <=> Dehydroalanine. L-Serine <=> Dehydroalanine + H2O (R00590, EC 4.3.1.17). Catalysed by L-serine dehydratase: JYB87_11605.
- L-Serine <=> 5,10-Methylenetetrahydromethanopterin. L-Serine + 5,6,7,8-Tetrahydromethanopterin <=> 5,10-Methylenetetrahydromethanopterin + Glycine + H2O (R09099, EC 2.1.2.1). Catalysed by glycine hydroxymethyltransferase: JYB87_13820.
- D-Glycerate <=> 2-Hydroxy-3-oxopropanoate. D-Glycerate + NAD+ <=> 2-Hydroxy-3-oxopropanoate + NADH + H+ (R01745, EC 1.1.1.60). Catalysed by 2-hydroxy-3-oxopropionate reductase: JYB87_07605.
- D-Glycerate <=> 2-Hydroxy-3-oxopropanoate. D-Glycerate + NADP+ <=> 2-Hydroxy-3-oxopropanoate + NADPH + H+ (R01747, EC 1.1.1.60). Catalysed by 2-hydroxy-3-oxopropionate reductase: JYB87_07605.
- N-Acetyl-D-glucosamine <=> N-Acetyl-alpha-D-glucosamine 1-phosphate. N-Acetyl-D-glucosamine + ATP <=> N-Acetyl-alpha-D-glucosamine 1-phosphate + ADP (R08968, EC 2.7.1.162, 2.7.1.-). Catalysed by N-acetylmuramate 1-kinase: JYB87_15005.
- Chitobiose <=> N-Acetyl-D-glucosamine. Chitobiose + H2O <=> 2 N-Acetyl-D-glucosamine (R00022, EC 3.2.1.52). Catalysed by beta-N-acetylhexosaminidase: nagZ (JYB87_11600).
- Uroporphyrinogen I <=> Coproporphyrinogen I. Uroporphyrinogen I <=> Coproporphyrinogen I + 4 CO2 (R04972, EC 4.1.1.37). Catalysed by uroporphyrinogen decarboxylase: hemE.
- Heme <=> Heme O. Heme + H2O + trans,trans-Farnesyl diphosphate <=> Heme O + Diphosphate (R07411, EC 2.5.1.141). Catalysed by heme o synthase: cyoE (JYB87_18400).
- alpha-D-Ribose 1-phosphate <=> D-Ribose 5-phosphate (R01057, EC 5.4.2.2). Catalysed by phosphoglucomutase: JYB87_08595.
- UMP <=> UTP. UTP + H2O <=> UMP + Diphosphate (R00662, EC 3.6.1.9, 3.6.1.-). Catalysed by nucleoside triphosphate diphosphatase: mazG; nucleoside triphosphate pyrophosphatase: maf.
- UMP <=> Uridine. UMP + H2O <=> Uridine + Orthophosphate (R00963, EC 3.1.3.5, 3.1.3.-). Catalysed by 5'-nucleotidase: JYB87_10485; 5'/3'-nucleotidase: surE; pyrimidine 5'-nucleotidase: yjjG.
- UMP <=> Uracil. UMP + Diphosphate <=> Uracil + 5-Phospho-alpha-D-ribose 1-diphosphate (R00966, EC 2.4.2.9). Catalysed by uracil phosphoribosyltransferase: upp (JYB87_10470).
- UMP <=> Uridine. UTP + Uridine <=> UDP + UMP (R00967). Catalysed by uridine kinase: udk.
- UMP <=> Uridine. GTP + Uridine <=> GDP + UMP (R00968, EC 2.7.1.48). Catalysed by uridine kinase: udk.
- UMP <=> Uridine. ITP + Uridine <=> IDP + UMP (R00970). Catalysed by uridine kinase: udk.
- UMP <=> Uridine. dGTP + Uridine <=> dGDP + UMP (R01880). Catalysed by uridine kinase: udk.
- UMP <=> Uridine. dTTP + Uridine <=> dTDP + UMP (R02097). Catalysed by uridine kinase: udk.
- UMP <=> Uridine. dCTP + Uridine <=> dCDP + UMP (R02327). Catalysed by uridine kinase: udk.
- UMP <=> Uridine. dUTP + Uridine <=> dUDP + UMP (R02332). Catalysed by uridine kinase: udk.
- UMP <=> Uracil. UMP + H2O <=> Uracil + D-Ribose 5-phosphate (R12955, EC 3.2.2.10). Catalysed by pyrimidine/purine-5'-nucleotide nucleosidase: JYB87_12205.
- Thiamin diphosphate <=> Thiamin monophosphate. Thiamin diphosphate + H2O <=> Thiamin monophosphate + Orthophosphate (R00615, EC 3.6.1.-). Catalysed by ribosome biogenesis GTPase / thiamine phosphate phosphatase: rsgA.
- Thiamin diphosphate <=> Thiamin triphosphate. Thiamin diphosphate + ADP <=> Thiamin triphosphate + AMP (R11319, EC 2.7.4.3). Catalysed by adenylate kinase: adk.
- Inositol 1-phosphate <=> myo-Inositol. Inositol 1-phosphate + H2O <=> myo-Inositol + Orthophosphate (R01185, EC 3.1.3.25). Catalysed by myo-inositol-1(or 4)-monophosphatase: suhB.
- Menaquinone <=> Menaquinol. Menaquinone + H+ + NADH <=> Menaquinol + NAD+ (R02964, EC 1.6.5.2). Catalysed by NAD(P)H dehydrogenase (quinone): JYB87_06090.
- 2-Polyprenyl-6-methoxyphenol <=> 2-Polyprenyl-6-methoxy-1,4-benzoquinone. 2-Polyprenyl-6-methoxyphenol + Oxygen <=> 2-Polyprenyl-6-methoxy-1,4-benzoquinone + H2O (R08773, EC 1.14.13.-). Catalysed by 2-octaprenyl-6-methoxyphenol hydroxylase: ubiH.
- 2-Polyprenyl-6-methoxy-1,4-benzoquinone <=> 2-Polyprenyl-3-methyl-6-methoxy-1,4-benzoquinone. 2-Polyprenyl-6-methoxy-1,4-benzoquinone + S-Adenosyl-L-methionine <=> 2-Polyprenyl-3-methyl-6-methoxy-1,4-benzoquinone + S-Adenosyl-L-homocysteine (R08774). Catalysed by demethylmenaquinone methyltransferase / 2-methoxy-6-polyprenyl-1,4-benzoquinol methylase: ubiE.
- 2-Polyprenyl-3-methyl-6-methoxy-1,4-benzoquinone <=> 2-Polyprenyl-3-methyl-5-hydroxy-6-methoxy-1,4-benzoquinone. 2-Polyprenyl-3-methyl-6-methoxy-1,4-benzoquinone + Reduced acceptor + Oxygen <=> 2-Polyprenyl-3-methyl-5-hydroxy-6-methoxy-1,4-benzoquinone + Acceptor + H2O (R08775, EC 1.14.13.-). Catalysed by 3-demethoxyubiquinol 3-hydroxylase: JYB87_05025.
- Links Ubiquinol and Ubiquinone. 2 Ubiquinol + Oxygen + 4 H+ <=> 2 Ubiquinone + 2 H2O + 4 H+ (R11325, EC 7.1.1.7). Catalysed by cytochrome bd ubiquinol oxidase subunit II: cydB (JYB87_06405).
- Links Ubiquinol and Ubiquinone. 2 Ubiquinol + Oxygen + 8 H+ <=> 2 Ubiquinone + 2 H2O + 8 H+ (R11335, EC 7.1.1.3). Catalysed by cytochrome o ubiquinol oxidase subunit II: cyoA (JYB87_18420); cytochrome o ubiquinol oxidase subunit I: cyoB (JYB87_18415).
- meso-2,6-Diaminoheptanedioate <=> UDP-N-acetylmuramoyl-L-alanyl-gamma-D-glutamyl-meso-2,6-diaminopimelate. ATP + UDP-N-acetylmuramoyl-L-alanyl-D-glutamate + meso-2,6-Diaminoheptanedioate <=> ADP + Orthophosphate + UDP-N-acetylmuramoyl-L-alanyl-gamma-D-glutamyl-meso-2,6-diaminopimelate (R02788, EC 6.3.2.13). Catalysed by UDP-N-acetylmuramoyl-L-alanyl-D-glutamate--2,6-diaminopimelate ligase: murE (JYB87_01650).
- UDP-N-acetylmuramoyl-L-alanyl-gamma-D-glutamyl-meso-2,6-diaminopimelate <=> UDP-N-acetylmuramoyl-L-alanyl-D-glutamyl-6-carboxy-L-lysyl-D-alanyl-D-alanine. ATP + UDP-N-acetylmuramoyl-L-alanyl-gamma-D-glutamyl-meso-2,6-diaminopimelate + D-Alanyl-D-alanine <=> ADP + Orthophosphate + UDP-N-acetylmuramoyl-L-alanyl-D-glutamyl-6-carboxy-L-lysyl-D-alanyl-D-alanine (R04617, EC 6.3.2.10). Catalysed by UDP-N-acetylmuramoyl-tripeptide--D-alanyl-D-alanine ligase: murF (JYB87_01655).
- UDP-N-acetylmuramoyl-L-alanyl-D-glutamyl-6-carboxy-L-lysyl-D-alanyl-D-alanine <=> Undecaprenyl-diphospho-N-acetylmuramoyl-L-alanyl-D-glutamyl-meso-2,6-diaminopimeloyl-D-alanyl-D-alanine. UDP-N-acetylmuramoyl-L-alanyl-D-glutamyl-6-carboxy-L-lysyl-D-alanyl-D-alanine + di-trans,poly-cis-Undecaprenyl phosphate <=> UMP + Undecaprenyl-diphospho-N-acetylmuramoyl-L-alanyl-D-glutamyl-meso-2,6-diaminopimeloyl-D-alanyl-D-alanine (R05630, EC 2.7.8.13). Catalysed by phospho-N-acetylmuramoyl-pentapeptide-transferase: mraY (JYB87_01660).
- Undecaprenyl-diphospho-N-acetylmuramoyl-L-alanyl-D-glutamyl-meso-2,6-diaminopimeloyl-D-alanyl-D-alanine <=> Undecaprenyl-diphospho-N-acetylmuramoyl-(N-acetylglucosamine)-L-alanyl-D-glutamyl-meso-2,6-diaminopimeloyl-D-alanyl-D-alanine. Undecaprenyl-diphospho-N-acetylmuramoyl-L-alanyl-D-glutamyl-meso-2,6-diaminopimeloyl-D-alanyl-D-alanine + UDP-N-acetyl-alpha-D-glucosamine <=> Undecaprenyl-diphospho-N-acetylmuramoyl-(N-acetylglucosamine)-L-alanyl-D-glutamyl-meso-2,6-diaminopimeloyl-D-alanyl-D-alanine + UDP (R05032, EC 2.4.1.227). Catalysed by UDP-N-acetylglucosamine--N-acetylmuramyl-(pentapeptide) pyrophosphoryl-undecaprenol N-acetylglucosamine transferase: murG (JYB87_01675).
- UDP-glucose <=> D-Glucose 1-phosphate. UDP-glucose + H2O <=> UMP + D-Glucose 1-phosphate (R00287, EC 3.6.1.9). Catalysed by nucleoside triphosphate diphosphatase: mazG.
- Sucrose <=> D-Fructose. Sucrose + Amylose <=> D-Fructose + Amylose (R01823, EC 2.4.1.4). Catalysed by amylosucrase: JYB87_15180.
- UDP-glucose <=> Cellulose. UDP-glucose + Cellulose <=> UDP + Cellulose (R02889, EC 2.4.1.12). Catalysed by cellulose synthase (UDP-forming): bcsA (JYB87_09035).
- Cellobiose <=> D-Glucose. Cellobiose + H2O <=> 2 D-Glucose (R00306, EC 3.2.1.21). Catalysed by beta-glucosidase: JYB87_02675.
- Cellulose <=> Cellodextrin. Cellulose + H2O <=> Cellulose + Cellodextrin (R11307, EC 3.2.1.4). Catalysed by endoglucanase: JYB87_11055.
- Cellodextrin <=> Cellobiose. Cellodextrin + (n-2) H2O <=> (n-2) D-Glucose + Cellobiose (R02887, EC 3.2.1.21). Catalysed by beta-glucosidase: JYB87_02675.
- Cellodextrin <=> Cellobiose (R11308, EC 3.2.1.4). Catalysed by endoglucanase: JYB87_11055.
- beta-D-Glucoside <=> D-Glucose. beta-D-Glucoside + H2O <=> D-Glucose + ROH (R03527, EC 3.2.1.21). Catalysed by beta-glucosidase: JYB87_02675.
- L-Arabinose <=> L-Ribulose (R01761, EC 5.3.1.4). Catalysed by L-arabinose isomerase: araA (JYB87_15610).
- O-Succinyl-L-homoserine <=> 2-Oxobutanoate. O-Succinyl-L-homoserine + H2O <=> 2-Oxobutanoate + Succinate + Ammonia (R00999, EC 2.5.1.48). Catalysed by cystathionine gamma-synthase: metB.
- O-Succinyl-L-homoserine <=> L-Homocysteine. O-Succinyl-L-homoserine + Hydrogen sulfide <=> L-Homocysteine + Succinate (R01288, EC 2.5.1.48). Catalysed by cystathionine gamma-synthase: metB.
- 3-Hydroxyanthranilate <=> Cinnavalininate. 2 3-Hydroxyanthranilate + 4 Oxygen <=> Cinnavalininate + 2 Superoxide + 2 Hydrogen peroxide + 2 H+ (R02670, EC 1.11.1.6). Catalysed by catalase: JYB87_14435.
- Nicotinate D-ribonucleotide <=> Nicotinate. Nicotinate D-ribonucleotide + Diphosphate + ADP + Orthophosphate <=> Nicotinate + 5-Phospho-alpha-D-ribose 1-diphosphate + ATP + H2O + H+ (R01724, EC 6.3.4.21). Catalysed by nicotinate phosphoribosyltransferase: pncB (JYB87_16025).
- Nicotinate D-ribonucleotide <=> Deamino-NAD+. Deamino-NAD+ + H2O <=> AMP + Nicotinate D-ribonucleotide (R03004, EC 3.6.1.9). Catalysed by nucleoside triphosphate diphosphatase: mazG.
- Nicotinate D-ribonucleotide <=> Nicotinate D-ribonucleoside. Nicotinate D-ribonucleotide + H2O <=> Nicotinate D-ribonucleoside + Orthophosphate (R03346, EC 3.1.3.5). Catalysed by 5'-nucleotidase: JYB87_10485; 5'/3'-nucleotidase: surE.
- Nicotinate D-ribonucleoside <=> Nicotinate. Nicotinate D-ribonucleoside + Orthophosphate <=> Nicotinate + alpha-D-Ribose 1-phosphate + H+ (R02295, EC 2.4.2.1). Catalysed by purine-nucleoside phosphorylase: deoD.
- NAD+ <=> NADP+. ATP + NAD+ <=> ADP + NADP+ (R00104, EC 2.7.1.23). Catalysed by NAD+ kinase: nadK (JYB87_13750).
- NAD+ <=> Nicotinamide. NAD+ + Histone N6-acetyl-L-lysine + H2O <=> Nicotinamide + Histone-L-lysine + O-Acetyl-ADP-ribose + H+ (R10633, EC 2.3.1.286). Catalysed by NAD-dependent protein deacetylase/lipoamidase: cobB (JYB87_11440).
- NAD+ <=> Nicotinamide. NAD+ + Protein N6-acetyl-L-lysine + H2O <=> Nicotinamide + Protein lysine + O-Acetyl-ADP-ribose + H+ (R10634, EC 2.3.1.286). Catalysed by NAD-dependent protein deacetylase/lipoamidase: cobB.
- NAD+ <=> NADP+. NADPH + NAD+ + H+ <=> NADP+ + NADH + H+ (R13176, EC 7.1.1.1). Catalysed by proton-translocating NAD(P)+ transhydrogenase subunit beta: pntB (JYB87_03770).
- dGDP <=> dGTP. dGTP + Pyruvate <=> dGDP + Phosphoenolpyruvate (R01858, EC 2.7.1.40). Catalysed by pyruvate kinase: pyk.
- dGDP <=> dGMP. ATP + dGMP <=> ADP + dGDP (R02090, EC 2.7.4.8). Catalysed by guanylate kinase: gmk.
- dCDP <=> dCMP. ATP + dCMP <=> ADP + dCDP (R01665, EC 2.7.4.25). Catalysed by CMP/dCMP kinase: cmk.
- 4-Methyl-2-oxopentanoate <=> L-Leucine. L-Leucine + H2O + NAD+ <=> 4-Methyl-2-oxopentanoate + Ammonia + NADH + H+ (R01088, EC 1.4.1.9). Catalysed by leucine dehydrogenase: JYB87_09665.
- L-Alanine <=> Pyruvate. L-Alanine + NAD+ + H2O <=> Pyruvate + Ammonia + NADH + H+ (R00396, EC 1.4.1.1). Catalysed by alanine dehydrogenase: ald (JYB87_08815).
- L-Alanine <=> D-Alanine (R00401, EC 5.1.1.1). Catalysed by alanine racemase: alr (JYB87_15795).
- Formate <=> CO2. Formate + NAD+ <=> H+ + CO2 + NADH (R00519, EC 1.17.1.9). Catalysed by formate dehydrogenase major subunit: JYB87_17920, JYB87_17940; formate dehydrogenase iron-sulfur subunit: JYB87_17915, JYB87_17935; formate dehydrogenase subunit gamma: JYB87_17910, JYB87_17930.
- L-Arginine <=> D-Arginine (R00567, EC 5.1.1.10). Catalysed by amino-acid racemase: JYB87_10625.
- Indole <=> L-Tryptophan. L-Serine + Indole <=> L-Tryptophan + H2O (R00674, EC 4.2.1.20). Catalysed by tryptophan synthase alpha chain: trpA; tryptophan synthase beta chain: trpB.
- Pyridoxal phosphate <=> Pyridoxamine phosphate. Pyridoxamine phosphate + H2O + Oxygen <=> Pyridoxal phosphate + Ammonia + Hydrogen peroxide (R00277, EC 1.4.3.5). Catalysed by pyridoxamine 5'-phosphate oxidase: pdxH.
- O-Phospho-L-serine <=> L-Cysteine. O-Phospho-L-serine + Hydrogen sulfide <=> L-Cysteine + Orthophosphate (R07274, EC 2.5.1.47). Catalysed by cysteine synthase: cysK.
- Thymine <=> Thymidine. Thymidine + Orthophosphate <=> Thymine + 2-Deoxy-D-ribose 1-phosphate (R01570, EC 2.4.2.4). Catalysed by thymidine phosphorylase: deoA (JYB87_04585).
- dTTP <=> dTMP. dTTP + H2O <=> dTMP + Diphosphate (R11323, EC 3.6.1.9, 3.6.1.-). Catalysed by nucleoside triphosphate diphosphatase: mazG; nucleoside triphosphate pyrophosphatase: maf.
- dTMP <=> Thymine. dTMP + H2O <=> Thymine + 2-Deoxy-D-ribose 1-phosphate (R12956, EC 3.2.2.10). Catalysed by pyrimidine/purine-5'-nucleotide nucleosidase: JYB87_12205.
- Thymidine <=> dTMP. dTMP + H2O <=> Thymidine + Orthophosphate (R01569, EC 3.1.3.5, 3.1.3.89, 3.1.3.-). Catalysed by 5'-nucleotidase: JYB87_10485; 5'/3'-nucleotidase: surE; 5'-deoxynucleotidase: yfbR; pyrimidine 5'-nucleotidase: yjjG.
- 7,8-Diaminononanoate <=> 8-Amino-7-(carboxyamino)nonanoate. 7,8-Diaminononanoate + CO2 <=> 8-Amino-7-(carboxyamino)nonanoate (R12933, EC 6.3.3.3). Catalysed by dethiobiotin synthetase: bioD.
- 3-Hydroxypimeloyl-CoA <=> 3-Oxopimeloyl-CoA. 3-Hydroxypimeloyl-CoA + NAD+ <=> 3-Oxopimeloyl-CoA + NADH + H+ (R05305, EC 1.1.1.35). Catalysed by 3-hydroxyacyl-CoA dehydrogenase / enoyl-CoA hydratase / 3-hydroxybutyryl-CoA epimerase: fadJ; 3-hydroxyacyl-CoA dehydrogenase / enoyl-CoA hydratase / 3-hydroxybutyryl-CoA epimerase / enoyl-CoA isomerase: fadB.
- 3-Oxopimeloyl-CoA <=> Glutaryl-CoA. 3-Oxopimeloyl-CoA + CoA <=> Glutaryl-CoA + Acetyl-CoA (R05586, EC 2.3.1.16). Catalysed by acetyl-CoA acyltransferase: fadA, fadI.
- Biotin <=> Biotinyl-5'-AMP. ATP + Biotin <=> Diphosphate + Biotinyl-5'-AMP (R01074, EC 6.3.4.15). Catalysed by BirA family transcriptional regulator, biotin operon repressor / biotin---[acetyl-CoA-carboxylase] ligase: birA (JYB87_17525).
- Biotinyl-5'-AMP <=> Holo-[carboxylase]. Biotinyl-5'-AMP + Apo-[carboxylase] <=> AMP + Holo-[carboxylase] (R05145, EC 6.3.4.15). Catalysed by BirA family transcriptional regulator, biotin operon repressor / biotin---[acetyl-CoA-carboxylase] ligase: birA.
- HCO3- <=> CO2. HCO3- + H+ <=> CO2 + H2O (R10092, EC 4.2.1.1). Catalysed by carbonic anhydrase: can (JYB87_09635).
- Maltose <=> D-Glucose. Amylose + n D-Glucose <=> n Maltose (R05196, EC 2.4.1.25). Catalysed by 4-alpha-glucanotransferase: malQ.
- Tetrahydrobiopterin <=> 7,8-Dihydrobiopterin. Tetrahydrobiopterin + NADP+ <=> 7,8-Dihydrobiopterin + NADPH + H+ (R11765, EC 1.5.1.3). Catalysed by dihydrofolate reductase: folA.
- O-Acetyl-L-serine <=> S-Sulfo-L-cysteine. O-Acetyl-L-serine + Thiosulfate <=> S-Sulfo-L-cysteine + Acetate (R03132, EC 2.5.1.144). Catalysed by S-sulfo-L-cysteine synthase (O-acetyl-L-serine-dependent): cysM (JYB87_00350).
- Naringenin <=> Naringenin 7-O-beta-D-glucoside. Naringenin 7-O-beta-D-glucoside + H2O <=> Naringenin + beta-D-Glucose (R13081, EC 3.2.1.21). Catalysed by beta-glucosidase: JYB87_02675.
- (S)-4-Hydroxymandelonitrile <=> Dhurrin. Dhurrin + H2O <=> (S)-4-Hydroxymandelonitrile + beta-D-Glucose (R10035, EC 3.2.1.21). Catalysed by beta-glucosidase: JYB87_02675.
